Pyrimidine catabolism in Clostridium acetobutylicum DSM 1731
Subsystem of AGORA2 Clostridium acetobutylicum DSM 1731, a genome-scale metabolic model of Clostridium acetobutylicum DSM 1731, version 2.01. It holds 13 reactions and 10 genes.

- dCMP + Water + proton <=> dUMP + Ammonium in the cytosol. DCMP Deaminase (EC 3.5.4.12), encoded by SMB_RS14745.
- dUMP + Water => Deoxyuridine + hydrogenphosphate in the cytosol. 5-Nucleotidase (dUMP) (EC 3.1.3.5, 3.1.3.89), encoded by SMB_RS10095 or SMB_RS01975.
- (S)-dihydroorotate + Nicotinamide adenine dinucleotide => proton + Nicotinamide adenine dinucleotide - reduced + Orotate in the cytosol. NAD dependent dihydoorotic acid dehydrogenase, encoded by 991791.3.2685_11.peg or 991791.3.2686_10.peg.
- dUTP + Water => dUMP + proton + Diphosphate in the cytosol. DUTP Diphosphatase (EC 3.6.1.-, 3.6.1.23, 3.6.1.9), encoded by dut [SMB_RS06310] or dut [SMB_RS07395].
- dCMP + Water => Deoxycytidine + hydrogenphosphate in the cytosol. 5-Nucleotidase (dCMP) (EC 3.1.3.5, 3.1.3.89), encoded by SMB_RS01975 or SMB_RS10095.
- Deoxycytidine + Water + proton => Deoxyuridine + Ammonium in the cytosol. Deoxycytidine Deaminase (EC 3.5.4.5), encoded by SMB_RS13295 or SMB_RS07990.
- CMP + Water => Cytidine + hydrogenphosphate in the cytosol. 5-Nucleotidase (CMP) (EC 3.1.3.5, 3.1.3.91), encoded by SMB_RS01975 or SMB_RS10095.
- Cytidine + Water + proton => Ammonium + Uridine in the cytosol. Cytidine Deaminase (EC 3.5.4.5), encoded by SMB_RS07990 or SMB_RS13295.
- hydrogenphosphate + Uridine <=> alpha-D-Ribose 1-phosphate + uracil in the cytosol. Pyrimidine-Nucleoside Phosphorylase (Uracil) (EC 2.4.2.2, 2.4.2.3), encoded by SMB_RS08000.
- cytosine + alpha-D-Ribose 1-phosphate <=> Cytidine + hydrogenphosphate in the cytosol. pyrimidine nucleoside phosphorylase cytosine (EC 2.4.2.2), encoded by SMB_RS08000.
- dTMP + Water => hydrogenphosphate + Thymidine in the cytosol. 5-Nucleotidase (dTMP) (EC 3.1.3.35, 3.1.3.5, 3.1.3.89), encoded by SMB_RS10095 or SMB_RS01975.
- Water + P1,P4-Bis(5-uridyl) tetraphosphate; UppppU <=> 2 proton + UMP + UTP in the cytosol. P1,P4-Bis(5-nucleosyl)-tetraphosphate nucleotidohydrolase (EC 3.6.1.17), encoded by SMB_RS06695.
- Water + UMP => hydrogenphosphate + Uridine in the cytosol. 5-Nucleotidase (UMP) (EC 3.1.3.5), encoded by SMB_RS10095 or SMB_RS01975.

Genes: SMB_RS07990, SMB_RS13295, SMB_RS14745, 991791.3.2685_11.peg, 991791.3.2686_10.peg, dut, SMB_RS10095, SMB_RS01975, SMB_RS08000, SMB_RS06695